AGORA 1.03 Lactococcus lactis subsp. lactis Il1403: Fatty acid oxidation
Organism: Lactococcus lactis subsp. lactis Il1403
8 reactions and 5 genes.

reaction | equation | compartment | EC | gene rule | PMID
ACACT2r: acetyl-CoA C-acyltransferase (butanoyl-CoA) (r) | Acetyl-CoA + Butanoyl-CoA ⇌ 3-Oxohexanoyl-CoA + CoA | cytosol | 2.3.1.16, 2.3.1.9 | (g.613.peg.1832 or g.613.peg.717) or (g.613.peg.1832 or g.613.peg.717) | -
ACACT3r: acetyl-CoA C-acyltransferase (hexanoyl-CoA) (r) | Acetyl-CoA + Hexanoyl-CoA (n-C6:0CoA) ⇌ 3-Oxooctanoyl-CoA + CoA | cytosol | 2.3.1.9 | g.613.peg.717 or g.613.peg.1832 | -
ACACT4r: acetyl-CoA C-acyltransferase (octanoyl-CoA) (r) | Acetyl-CoA + Octanoyl-CoA (n-C8:0CoA) ⇌ 3-Oxodecanoyl-CoA + CoA | cytosol | 2.3.1.16, 2.3.1.9 | g.613.peg.1832 or g.613.peg.717 | -
ACACT5r: acetyl-CoA C-acyltransferase (decanoyl-CoA) (r) | Acetyl-CoA + Decanoyl-CoA (n-C10:0CoA) ⇌ 3-Oxododecanoyl-CoA + CoA | cytosol | 2.3.1.9 | g.613.peg.1832 or g.613.peg.717 | -
ACACT6r: acetyl-CoA C-acyltransferase (dodecanoyl-CoA) (r) | Acetyl-CoA + Dodecanoyl-CoA (n-C12:0CoA) ⇌ 3-Oxotetradecanoyl-CoA + CoA | cytosol | 2.3.1.16, 2.3.1.9 | g.613.peg.717 or g.613.peg.1832 | -
ACACT7r: acetyl-CoA C-acyltransferase (tetradecanoyl-CoA) (r) | Acetyl-CoA + Tetradecanoyl-CoA (n-C14:0CoA) ⇌ 3-oxopalmitoyl-CoA(4-) + CoA | cytosol | 2.3.1.155, 2.3.1.16, 2.3.1.9 | g.613.peg.1832 or g.613.peg.717 | -
ACOATA: Acetyl Coenzyme A Acp Transacylase | acyl carrier protein + Acetyl-CoA ⇌ Acetyl-ACP + CoA | cytosol | 2.3.1.-, 2.3.1.179, 2.3.1.180 | g.613.peg.2090 and g.613.peg.2215 | -
MCOATA: Malonyl Coenzyme A-Acp Transacylase | acyl carrier protein + Malonyl-CoA ⇌ CoA + Malonyl-[acyl-carrier protein] | cytosol | 2.3.1.-, 2.3.1.0, 2.3.1.39 | g.613.peg.2393 | -

Genes: g.613.peg.1832, g.613.peg.717, g.613.peg.2090, g.613.peg.2215, g.613.peg.2393